One subsystem of Path2Models BMID000000141133, a genome-scale metabolic model of Nitrosococcus halophilus (strain Nc4): 3 reactions and 3 genes.
The model assigns no subsystems; reactions are grouped by the KEGG pathway of their KEGG reaction, so a group may be only a fragment of its pathway. Arrows are two-way because the pipeline did not curate directions.

1. 4-carboxymethylenebut-2-en-4-olide lactonohydrolase, EC 3.1.1.45
   H2O + trans-dienelactone <=> H(+) + maleylacetate  (intracellular)
   Genes: MetaCyc_GHH2_784_MONOMER

2. 4-Carboxymethylenebut-2-en-4-olide lactonohydrolase, EC 3.1.1.45
   H2O + 4-carboxylatomethylenebut-2-en-4-olide <=> H(+) + maleylacetate  (intracellular)
   Genes: MetaCyc_GHH2_784_MONOMER

3. Chloroacetic acid halidohydrolase, EC 3.8.1.10, 3.8.1.2, 3.8.1.3, 3.8.1.9
   H(+) + glycolate + Cl(-) <=> chloroacetate + H2O  (intracellular)
   Genes: MetaCyc_GHH2_2979_MONOMER or MetaCyc_GHH2_3674_MONOMER

Subsystem: Chlorocyclohexane and chlorobenzene degradation